Peptide metabolism in Escherichia coli P0304816 2
Subsystem of AGORA2 Escherichia coli P0304816 2, a genome-scale metabolic model of Escherichia coli P0304816 2, version 2.01. It holds 18 reactions and 8 genes.

1. Hydrolysis of L-alanyl-L-aspartate (ALAASP1c), EC 3.4.11.23
   L-alanyl-L-aspartate + H2O <=> L-alanine + L-aspartate  (cytosol)
   Genes: ECP03048162_RS02855 or ECP03048162_RS25320 or ECP03048162_RS14990 or ECP03048162_RS07210 or ECP03048162_RS03595 or ECP03048162_RS06645 or ECP03048162_RS15685 or (ECP03048162_RS06645 or ECP03048162_RS26040)

2. Hydrolysis of L-alanyl-L-glutamine (ALAGLN1c), EC 3.4.11.23
   L-alanyl-L-glutamine + H2O <=> L-alanine + L-glutamine  (cytosol)
   Genes: ECP03048162_RS02855 or ECP03048162_RS25320 or ECP03048162_RS14990 or ECP03048162_RS07210 or ECP03048162_RS03595 or ECP03048162_RS06645 or ECP03048162_RS15685 or (ECP03048162_RS26040 or ECP03048162_RS06645)

3. Hydrolysis of L-alanyl-L-glutamate (ALAGLU1c), EC 3.4.11.23
   L-alanyl-L-glutamate + H2O <=> L-alanine + L-glutamate  (cytosol)
   Genes: ECP03048162_RS02855 or ECP03048162_RS25320 or ECP03048162_RS14990 or ECP03048162_RS07210 or ECP03048162_RS03595 or ECP03048162_RS06645 or ECP03048162_RS15685 or (ECP03048162_RS06645 or ECP03048162_RS26040)

4. Hydrolysis of L-alanylglycine (ALAGLY1c), EC 3.4.11.23
   L-alanylglycine + H2O <=> L-alanine + Glycine  (cytosol)
   Genes: ECP03048162_RS02855 or ECP03048162_RS25320 or ECP03048162_RS14990 or ECP03048162_RS07210 or ECP03048162_RS03595 or ECP03048162_RS06645 or ECP03048162_RS15685 or (ECP03048162_RS06645 or ECP03048162_RS26040)

5. Hydrolysis of L-alanyl-L-histidine (ALAHIS1c), EC 3.4.11.23
   L-alanyl-L-histidine + H2O <=> L-alanine + L-histidine  (cytosol)
   Genes: ECP03048162_RS02855 or ECP03048162_RS25320 or ECP03048162_RS14990 or ECP03048162_RS07210 or ECP03048162_RS03595 or ECP03048162_RS06645 or ECP03048162_RS15685 or (ECP03048162_RS06645 or ECP03048162_RS26040)

6. Hydrolysis of L-alanyl-L-leucine (ALALEU1c), EC 3.4.11.23
   L-alanyl-L-leucine + H2O <=> L-alanine + L-leucine  (cytosol)
   Genes: ECP03048162_RS02855 or ECP03048162_RS25320 or ECP03048162_RS14990 or ECP03048162_RS07210 or ECP03048162_RS03595 or ECP03048162_RS06645 or ECP03048162_RS15685 or (ECP03048162_RS26040 or ECP03048162_RS06645)

7. Hydrolysis of L-alanyl-L-threonine (ALATHR1c), EC 3.4.11.23
   L-alanyl-L-threonine + H2O <=> L-alanine + L-threonine  (cytosol)
   Genes: ECP03048162_RS02855 or ECP03048162_RS25320 or ECP03048162_RS14990 or ECP03048162_RS07210 or ECP03048162_RS03595 or ECP03048162_RS06645 or ECP03048162_RS15685 or (ECP03048162_RS06645 or ECP03048162_RS26040)

8. Hydrolysis of L-methionyl-L-alanine (METALA1c), EC 3.4.11.23
   H2O + L-methionyl-L-alanine <=> L-alanine + L-methionine  (cytosol)
   Genes: ECP03048162_RS02855 or ECP03048162_RS25320 or ECP03048162_RS14990 or ECP03048162_RS07210 or ECP03048162_RS03595 or ECP03048162_RS06645 or ECP03048162_RS15685 or (ECP03048162_RS06645 or ECP03048162_RS26040)

9. Hydrolysis of Glycyl-L-methionine (GLYMET1c), EC 3.4.11.23
   Glycyl-L-methionine + H2O <=> Glycine + L-methionine  (cytosol)
   Genes: ECP03048162_RS02855 or ECP03048162_RS25320 or ECP03048162_RS14990 or ECP03048162_RS07210 or ECP03048162_RS03595 or ECP03048162_RS06645 or ECP03048162_RS15685 or (ECP03048162_RS26040 or ECP03048162_RS06645)

10. Hydrolysis of Glycyl-L-asparagine (GLYASN1c), EC 3.4.11.23
   Glycyl-L-asparagine + H2O <=> L-asparagine + Glycine  (cytosol)
   Genes: ECP03048162_RS02855 or ECP03048162_RS25320 or ECP03048162_RS14990 or ECP03048162_RS07210 or ECP03048162_RS03595 or ECP03048162_RS06645 or ECP03048162_RS15685 or (ECP03048162_RS26040 or ECP03048162_RS06645)

11. Hydrolysis of Glycyl-L-aspartate (GLYASP1c), EC 3.4.11.23
   Glycyl-L-aspartate + H2O <=> L-aspartate + Glycine  (cytosol)
   Genes: ECP03048162_RS02855 or ECP03048162_RS25320 or ECP03048162_RS14990 or ECP03048162_RS07210 or ECP03048162_RS03595 or ECP03048162_RS06645 or ECP03048162_RS15685 or (ECP03048162_RS26040 or ECP03048162_RS06645)

12. Hydrolysis of Glycyl-L-glutamine (GLYGLN1c), EC 3.4.11.23
   Glycyl-L-glutamine + H2O <=> L-glutamine + Glycine  (cytosol)
   Genes: ECP03048162_RS02855 or ECP03048162_RS25320 or ECP03048162_RS14990 or ECP03048162_RS07210 or ECP03048162_RS03595 or ECP03048162_RS06645 or ECP03048162_RS15685 or (ECP03048162_RS06645 or ECP03048162_RS26040)

13. Hydrolysis of Glycyl-L-glutamate (GLYGLU1c), EC 3.4.11.23
   Glycyl-L-glutamate + H2O <=> L-glutamate + Glycine  (cytosol)
   Genes: ECP03048162_RS02855 or ECP03048162_RS25320 or ECP03048162_RS14990 or ECP03048162_RS07210 or ECP03048162_RS03595 or ECP03048162_RS06645 or ECP03048162_RS15685 or (ECP03048162_RS06645 or ECP03048162_RS26040)

14. Hydrolysis of Glycylleucine (GLYLEUHYDROc), EC 3.4.11.2
   Glycylleucine + H2O <=> Glycine + L-leucine  (cytosol)
   Genes: ECP03048162_RS02855 or ECP03048162_RS25320 or ECP03048162_RS14990 or ECP03048162_RS07210 or ECP03048162_RS03595 or ECP03048162_RS06645 or ECP03048162_RS15685 or (ECP03048162_RS06645 or ECP03048162_RS26040)

15. Hydrolysis of Glycylphenylalanine (GLYPHEHYc), EC 3.4.11.2
   Glycylphenylalanine + H2O <=> Glycine + L-phenylalanine  (cytosol)
   Genes: ECP03048162_RS02855 or ECP03048162_RS25320 or ECP03048162_RS14990 or ECP03048162_RS07210 or ECP03048162_RS03595 or ECP03048162_RS06645 or ECP03048162_RS15685 or (ECP03048162_RS06645 or ECP03048162_RS26040)

16. Hydrolysis of Prolylglycine (GLYPROPRO1c), EC 3.4.13.18
   Glycylproline + H2O <=> Glycine + L-proline  (cytosol)
   Genes: ECP03048162_RS02855 or ECP03048162_RS25320 or ECP03048162_RS14990 or ECP03048162_RS07210 or ECP03048162_RS03595 or ECP03048162_RS06645 or ECP03048162_RS15685 or (ECP03048162_RS06645 or ECP03048162_RS26040)

17. Hydrolysis of Glycyl-L-tyrosine (GLYTYR1c), EC 3.4.11.23
   Glycyl-L-tyrosine + H2O <=> Glycine + L-tyrosine  (cytosol)
   Genes: ECP03048162_RS02855 or ECP03048162_RS25320 or ECP03048162_RS14990 or ECP03048162_RS07210 or ECP03048162_RS03595 or ECP03048162_RS06645 or ECP03048162_RS15685 or (ECP03048162_RS26040 or ECP03048162_RS06645)

18. Gly-Cys aminopeptidase (AMPTASEGC)
   Gly-Cys + H2O => L-cysteine + Glycine  (cytosol)
   Genes: ECP03048162_RS02855 or ECP03048162_RS25320 or ECP03048162_RS14990 or ECP03048162_RS07210 or ECP03048162_RS03595 or ECP03048162_RS06645 or ECP03048162_RS15685 or (ECP03048162_RS26040 or ECP03048162_RS06645)